Organism: Saccharomyces cerevisiae S288C
Source: YMDB

## Reactions of these enzymes among the pathway's metabolites
1. PE(15:0/16:1(11Z)) + S-Adenosylmethionine => PE-NMe(15:0/16:1(11Z)) + Hydrogen Ion + S-Adenosylhomocysteine; enzyme: Phosphatidylethanolamine N-methyltransferase (PEM1)
2. PE-NMe(15:0/16:1(11Z)) + S-Adenosylmethionine => PE-NMe2(15:0/16:1(11Z)) + S-Adenosylhomocysteine + Hydrogen Ion; enzyme: Methylene-fatty-acyl-phospholipid synthase (OPI3)
3. PE-NMe2(15:0/16:1(11Z)) + S-Adenosylmethionine => S-Adenosylhomocysteine + Hydrogen Ion + PC(15:0/16:1(11Z)); enzyme: Methylene-fatty-acyl-phospholipid synthase (OPI3)
4. PE-NMe(15:0/16:1(11Z)) + S-Adenosyl-L-methionine => PE-NMe2(15:0/16:1(11Z)) + S-Adenosylhomocysteine + hydron; enzyme: Methylene-fatty-acyl-phospholipid synthase (OPI3)

## Proteins
Phosphatidylethanolamine N-methyltransferase (PEM1, YGR157W, P05374); Methylene-fatty-acyl-phospholipid synthase (OPI3, YJR073C, P05375)

## Metabolites
S-Adenosylhomocysteine; S-Adenosylmethionine; S-Adenosyl-L-methionine; hydron; PA(16:0/16:1(9Z)); PC(15:0/16:1(11Z)); PE-NMe2(15:0/16:1(11Z)); PE-NMe(15:0/16:1(11Z)); PE(15:0/16:1(11Z))

Pathway: Phosphatidylcholine biosynthesis PC(15:0/16:1(11Z)) (PW002861)